One subsystem of filtered-Reactions.tbl (DriesClose/Validation-PaRMMoSaHN), a genome-scale metabolic model of an organism or community that the file does not name: 4 reactions and 5 genes.

reaction | equation | compartment | EC | gene rule | PMID
Acetyl-CoA:L-homoserine O-acetyltransferase | Acetyl-CoA + L-Homoserine → CoA + O-Acetyl-L-homoserine | cytosol | 2.3.1.31 | EABAIN_10770 | -
O-acetyl-L-homoserine:methanethiol 3-amino-3-carboxypropyltransferase | MTTL + O-Acetyl-L-homoserine → H+ + L-Methionine + Acetate | cytosol | 2.5.1.49 | EABAIN_00305 or EABAIN_04230 | -
O-acetyl-L-homoserine:hydrogen sulfide S-(3-amino-3-carboxypropyl)transferase | O-Acetyl-L-homoserine + H2S → Acetate + Homocysteine | cytosol | 2.5.1.49 | EABAIN_00305 or EABAIN_04230 | -
O3-acetyl-L-serine:thiosulfate 2-amino-2-carboxyethyltransferase (reducing, L-cysteine-forming) | O-Acetyl-L-serine + H2S2O3 + trdrd → H+ + Acetate + L-Cysteine + Sulfite + trdox | cytosol | 2.5.1.49 | EABAIN_00305 or EABAIN_02550 or EABAIN_04230 or EABAIN_04235 | -

Genes: EABAIN_00305, EABAIN_04230, EABAIN_10770, EABAIN_02550, EABAIN_04235

Subsystem: L-homocysteine biosynthesis